Transport, Outer Membrane Porin in Photobacterium leiognathi ATCC 25521 (part 2 of 2)
Subsystem of EMBL GEMs Photobacterium leiognathi ATCC 25521, a genome-scale metabolic model of Photobacterium leiognathi ATCC 25521. It holds 201 reactions and 7 genes.
The model file names no subsystems; reactions are grouped by the subsystem or pathway that their identifiers have in BiGG, VMH, KEGG or MetaCyc, so a group may be only a fragment of its pathway.

100. Glycerol-2-phosphate transport via diffusion (extracellular to periplasm) (GLYC2Ptex)
   Glycerol 2-phosphate [extracellular space] <=> Glycerol 2-phosphate [periplasm]
   Genes: WP_008986744.1 or WP_045064025.1

101. Glycerol-3-phosphate transport via diffusion (extracellular to periplasm) (GLYC3Ptex)
   Glycerol 3-phosphate [extracellular space] <=> Glycerol 3-phosphate [periplasm]
   Genes: WP_008986744.1 or WP_045064025.1

102. Glycolate transport via diffusion (extracellular to periplasm) (GLYCLTtex)
   Glycolate [extracellular space] <=> Glycolate [periplasm]
   Genes: WP_008986744.1 or WP_045064025.1

103. Glycerol transport via diffusion (extracellular to periplasm) (GLYCtex)
   Glycerol [extracellular space] <=> Glycerol [periplasm]
   Genes: WP_008986744.1 or WP_042117399.1 or WP_045064025.1

104. Glycine transport via diffusion (extracellular to periplasm) (GLYtex)
   Glycine [extracellular space] <=> Glycine [periplasm]
   Genes: WP_008986744.1 or WP_045064025.1

105. GMP transport via diffusion (extracellular to periplasm) (GMPtex)
   GMP [extracellular space] <=> GMP [periplasm]
   Genes: WP_008986744.1 or WP_045064025.1

106. Guanosine transport via diffusion (extracellular to periplasm) (GSNtex)
   Guanosine [extracellular space] <=> Guanosine [periplasm]
   Genes: WP_008986744.1 or WP_045064025.1

107. Glutathione transport via diffusion (extracellular to periplasm) (GTHRDtex)
   Reduced glutathione [extracellular space] <=> Reduced glutathione [periplasm]
   Genes: WP_008986744.1 or WP_045064025.1

108. Hydrogen peroxide transport via diffusion (external) (H2O2tex)
   Hydrogen peroxide [extracellular space] <=> Hydrogen peroxide [periplasm]
   Genes: WP_008986744.1 or WP_045064025.1

109. H2O transport via diffusion (extracellular to periplasm) (H2Otex)
   H2O [extracellular space] <=> H2O [periplasm]
   Genes: WP_008986744.1 or WP_042117399.1 or WP_045064025.1 or WP_045065044.1 (can also be spontaneous)

110. H2s transport via diffusion (extracellular to periplasm) (H2Stex)
   Hydrogen sulfide [extracellular space] <=> Hydrogen sulfide [periplasm]
   Genes: WP_008986744.1 or WP_045064025.1

111. Hydrogen transport via diffusion (extracellular to periplasm) (H2tex)
   H2 [extracellular space] <=> H2 [periplasm]
   Genes: WP_008986744.1 or WP_042117399.1 or WP_045064025.1

112. Mercury (Hg+2) transport via diffusion (extracellular to periplasm) (HG2tex)
   Hg2+ [extracellular space] <=> Hg2+ [periplasm]
   Genes: WP_008986744.1 or WP_045064025.1

113. L-histidine transport via diffusion (extracellular to periplasm) (HIStex)
   L-Histidine [extracellular space] <=> L-Histidine [periplasm]
   Genes: WP_008986744.1 or WP_045064025.1

114. L-homoserine transport via diffusion (extracellular to periplasm) (HOMtex)
   L-Homoserine [extracellular space] <=> L-Homoserine [periplasm]
   Genes: WP_008986744.1 or WP_045064025.1

115. Proton transport via diffusion (extracellular to periplasm) (Htex)
   H+ [extracellular space] <=> H+ [periplasm]
   Genes: WP_008986744.1 or WP_042117399.1 or WP_045064025.1

116. Hexanoate transport via diffusion (extracellular to periplasm) (HXAtex)
   Hexanoate (n-C6:0) [extracellular space] <=> Hexanoate (n-C6:0) [periplasm]
   Genes: WP_008986744.1 or WP_045064025.1

117. Hypoxanthine transport via diffusion (extracellular to periplasm) (HYXNtex)
   Hypoxanthine [extracellular space] <=> Hypoxanthine [periplasm]
   Genes: WP_008986744.1 or WP_042117399.1 or WP_045064025.1

118. L-isoleucine transport via diffusion (extracellular to periplasm) (ILEtex)
   L-Isoleucine [extracellular space] <=> L-Isoleucine [periplasm]
   Genes: WP_008986744.1 or WP_042117399.1 or WP_045064025.1

119. IMP transport via diffusion (extracellular to periplasm) (IMPtex)
   IMP [extracellular space] <=> IMP [periplasm]
   Genes: WP_008986744.1 or WP_045064025.1

120. Indole transport via diffusion (extracellular to periplasm) (INDOLEtex)
   Indole [extracellular space] <=> Indole [periplasm]
   Genes: WP_008986744.1 or WP_045064025.1

121. Inositol transport via diffusion (extracellular to periplasm) (INSTtex)
   Myo-Inositol [extracellular space] <=> Myo-Inositol [periplasm]
   Genes: WP_008986744.1 or WP_045064025.1

122. Potassium transport via diffusion (extracellular to periplasm) (Ktex)
   Potassium [extracellular space] <=> Potassium [periplasm]
   Genes: WP_008986744.1 or WP_042117399.1 or WP_045064025.1

123. L-alanyl-D-glutamate transport via diffusion (extracellular to periplasm) (LALADGLUtex)
   L-alanine-D-glutamate [extracellular space] <=> L-alanine-D-glutamate [periplasm]
   Genes: WP_008986744.1 or WP_045064025.1

124. L-alanyl-L-glutamate transport via diffusion (extracellular to periplasm) (LALALGLUtex)
   L-alanine-L-glutamate [extracellular space] <=> L-alanine-L-glutamate [periplasm]
   Genes: WP_008986744.1 or WP_045064025.1

125. Lactose transport via diffusion (extracellular to periplasm) (LCTStex)
   Lactose [extracellular space] <=> Lactose [periplasm]
   Genes: WP_008986744.1 or WP_045064025.1

126. L-leucine transport via diffusion (extracellular to periplasm) (LEUtex)
   L-Leucine [extracellular space] <=> L-Leucine [periplasm]
   Genes: WP_008986744.1 or WP_042117399.1 or WP_045064025.1

127. Lipoate transport via diffusion (extracellular to periplasm) (LIPOtex)
   Lipoate [extracellular space] <=> Lipoate [periplasm]
   Genes: WP_008986744.1 or WP_045064025.1

128. L-lactate transport via diffusion (extracellular to periplasm) (L_LACtex)
   L-Lactate [extracellular space] <=> L-Lactate [periplasm]
   Genes: WP_008986744.1 or WP_045064025.1

129. L-lysine transport via diffusion (extracellular to periplasm) (LYStex)
   L-Lysine [extracellular space] <=> L-Lysine [periplasm]
   Genes: WP_008986744.1 or WP_042117399.1 or WP_045064025.1

130. Malate transport via diffusion (extracellular to periplasm) (MALtex)
   L-Malate [extracellular space] <=> L-Malate [periplasm]
   Genes: WP_008986744.1 or WP_045064025.1

131. Mannose 6-phosphate transport via diffusion (extracellular to periplasm) (MAN6Ptex)
   D-Mannose 6-phosphate [extracellular space] <=> D-Mannose 6-phosphate [periplasm]
   Genes: WP_008986744.1 or WP_045064025.1

132. Melibiose transport via diffusion (extracellular to periplasm) (MELIBtex)
   Melibiose [extracellular space] <=> Melibiose [periplasm]
   Genes: WP_008986744.1 or WP_045064025.1

133. Methanol transport via diffusion (extracellular to periplasm) (MEOHtex)
   Methanol [extracellular space] <=> Methanol [periplasm]
   Genes: WP_008986744.1 or WP_042117399.1 or WP_045064025.1

134. L-methionine transport via diffusion (extracellular to periplasm) (METtex)
   L-Methionine [extracellular space] <=> L-Methionine [periplasm]
   Genes: WP_008986744.1 or WP_045064025.1

135. Magnesium (Mg+2) transport via diffusion (extracellular to periplasm) (MG2tex)
   Magnesium [extracellular space] <=> Magnesium [periplasm]
   Genes: WP_008986744.1 or WP_042117399.1 or WP_045064025.1

136. Minocycline transport via diffusion (extracellular to periplasm) (MINCYCtex)
   Minocycline [extracellular space] <=> Minocycline [periplasm]
   Genes: WP_008986744.1 or WP_045064025.1

137. Manganese (Mn+2) transport via diffusion (extracellular to periplasm) (MNtex)
   Mn2+ [extracellular space] <=> Mn2+ [periplasm]
   Genes: WP_008986744.1 or WP_042117399.1 or WP_045064025.1

138. Molybdate transport via diffusion (extracellular to periplasm) (MOBDtex)
   Molybdate [extracellular space] <=> Molybdate [periplasm]
   Genes: WP_008986744.1 or WP_042117399.1 or WP_045064025.1

139. Nitrious oxide transport via diffusion (extracellular to periplasm) (N2Otex)
   Nitrous oxide [extracellular space] <=> Nitrous oxide [periplasm]
   Genes: WP_008986744.1 or WP_045064025.1

140. Nicotinic acid transport via diffusion (extracellular to periplasm) (NACtex)
   Nicotinate [extracellular space] <=> Nicotinate [periplasm]
   Genes: WP_008986744.1 or WP_045064025.1

141. Sodium transport via diffusion (extracellular to periplasm) (NAtex)
   Sodium [extracellular space] <=> Sodium [periplasm]
   Genes: WP_008986744.1 or WP_042117399.1 or WP_045064025.1

142. Ammonia transport via diffusion (extracellular to periplasm) (NH4tex)
   Ammonium [extracellular space] <=> Ammonium [periplasm]
   Genes: WP_008986744.1 or WP_042117399.1 or WP_045064025.1 (can also be spontaneous)

143. Nickel transport via diffusion (extracellular to periplasm) (NI2tex)
   Nickel [extracellular space] <=> Nickel [periplasm]
   Genes: WP_008986744.1 or WP_042117399.1 or WP_045064025.1

144. NMN transport via diffusion (extracellular to periplasm) (NMNtex)
   NMN [extracellular space] <=> NMN [periplasm]
   Genes: WP_008986744.1 or WP_045064025.1

145. Nitrite transport via diffusion (extracellular to periplasm) (NO2tex)
   Nitrite [extracellular space] <=> Nitrite [periplasm]
   Genes: WP_008986744.1 or WP_042117399.1 or WP_045064025.1

146. Nitrate transport via diffusion (extracellular to periplasm) (NO3tex)
   Nitrate [extracellular space] <=> Nitrate [periplasm]
   Genes: WP_008986744.1 or WP_042117399.1 or WP_045064025.1

147. Nitric oxide transport via diffusion (extracellular to periplasm) (NOtex)
   Nitric oxide [extracellular space] <=> Nitric oxide [periplasm]
   Genes: WP_008986744.1 or WP_045064025.1

148. Oxygen transport via diffusion (extracellular to periplasm) (O2tex)
   O2 [extracellular space] <=> O2 [periplasm]
   Genes: WP_008986744.1 or WP_045064025.1

149. Octanoate transport via diffusion (extracellular to periplasm) (OCTAtex)
   Octanoate (n-C8:0) [extracellular space] <=> Octanoate (n-C8:0) [periplasm]
   Genes: WP_008986744.1 or WP_045064025.1

150. Ornithine transport via diffusion (extracellular to periplasm) (ORNtex)
   Ornithine [extracellular space] <=> Ornithine [periplasm]
   Genes: WP_008986744.1 or WP_045064025.1

151. Phenethylacetaldehyde transport via diffusion (extracellular to periplasm) (PACALDtex)
   Phenylacetaldehyde [extracellular space] <=> Phenylacetaldehyde [periplasm]
   Genes: WP_008986744.1 or WP_045064025.1

152. Phosphate transport via diffusion (extracellular to periplasm) (PItex)
   Phosphate [extracellular space] <=> Phosphate [periplasm]
   Genes: WP_008986744.1 or WP_042117399.1 or WP_045064025.1

153. Pantothenate transport via diffusion (extracellular to periplasm) (PNTOtex)
   (R)-Pantothenate [extracellular space] <=> (R)-Pantothenate [periplasm]
   Genes: WP_008986744.1 or WP_045064025.1

154. Propionate transport via diffusion (PPAtex)
   Propionate (n-C3:0) [extracellular space] <=> Propionate (n-C3:0) [periplasm]
   Genes: WP_008986744.1 or WP_042117399.1 or WP_045064025.1

155. 3-phenylpropionate transport via diffusion (extracellular to periplasm) (PPPNtex)
   Phenylpropanoate [extracellular space] <=> Phenylpropanoate [periplasm]
   Genes: WP_008986744.1 or WP_045064025.1

156. L-Prolinylglycine transport via diffusion (extracellular to periplasm) (PROGLYtex)
   L-Prolinylglycine [extracellular space] <=> L-Prolinylglycine [periplasm]
   Genes: WP_008986744.1 or WP_045064025.1

157. L-proline transport via diffusion (extracellular to periplasm) (PROtex)
   L-Proline [extracellular space] <=> L-Proline [periplasm]
   Genes: WP_008986744.1 or WP_045064025.1

158. Phospho-L-serine transport via diffusion (extracellular to periplasm) (PSERtex)
   O-Phospho-L-serine [extracellular space] <=> O-Phospho-L-serine [periplasm]
   Genes: WP_008986744.1 or WP_045064025.1

159. Putrescine transport via diffusion (extracellular to periplasm) (PTRCtex)
   Putrescine [extracellular space] <=> Putrescine [periplasm]
   Genes: WP_008986744.1 or WP_045064025.1

160. Pyridoxamine transport via diffusion (extracellular) (PYDAMtex)
   Pyridoxamine [extracellular space] <=> Pyridoxamine [periplasm]
   Genes: WP_008986744.1 or WP_045064025.1

161. Pyruvate transport via diffusion (extracellular to periplasm) (PYRtex)
   Pyruvate [extracellular space] <=> Pyruvate [periplasm]
   Genes: WP_008986744.1 or WP_042117399.1 or WP_045064025.1

162. Quinate transport via diffusion (extracellular to periplasm) (QUIN2tex)
   Quinate [extracellular space] <=> Quinate [periplasm]
   Genes: WP_008986744.1 or WP_045064025.1

163. Ribose 5-phosphate transport via diffusion (extracellular to periplasm) (R5Ptex)
   Alpha-D-Ribose 5-phosphate [extracellular space] <=> Alpha-D-Ribose 5-phosphate [periplasm]
   Genes: WP_008986744.1 or WP_045064025.1

164. Raffinose transport transport via diffusion extracellular to periplasm (RAFFtex)
   Raffinose [extracellular space] <=> Raffinose [periplasm]
   Genes: WP_008986744.1 or WP_045064025.1 or WP_045065309.1 or WP_080892235.1

165. Ribose transport via diffusion (extracellular to periplasm) (RIBtex)
   D-Ribose [extracellular space] <=> D-Ribose [periplasm]
   Genes: WP_008986744.1 or WP_045064025.1

166. L-serine transport via diffusion (extracellular to periplasm) (SERtex)
   L-Serine [extracellular space] <=> L-Serine [periplasm]
   Genes: WP_008986744.1 or WP_045064025.1

167. Sulfite transport via diffusion (extracellular to periplasm) (SO3tex)
   Sulfite [extracellular space] <=> Sulfite [periplasm]
   Genes: WP_008986744.1 or WP_042117399.1 or WP_045064025.1

168. Sulfate transport via diffusion (extracellular to periplasm) (SO4tex)
   Sulfate [extracellular space] <=> Sulfate [periplasm]
   Genes: WP_008986744.1 or WP_042117399.1 or WP_045064025.1

169. Spermidine transport via diffusion (extracellular to periplasm) (SPMDtex)
   Spermidine [extracellular space] <=> Spermidine [periplasm]
   Genes: WP_008986744.1 or WP_045064025.1

170. Succinate transport via diffusion (extracellular to periplasm) (SUCCtex)
   Succinate [extracellular space] <=> Succinate [periplasm]
   Genes: WP_008986744.1 or WP_045064025.1

171. Sucrose transport transport via diffusion (extracellular to periplasm) (SUCRtex)
   Sucrose [extracellular space] <=> Sucrose [periplasm]
   Genes: WP_008986744.1 or WP_045064025.1

172. Sucrose transport via permease (SUCtpp)
   Sucrose [periplasm] => Sucrose [cytosol]
   Genes: WP_008987087.1

173. D-tartrate transport via diffusion (extracellular to periplasm) (TARTRDtex)
   D-tartrate [extracellular space] <=> D-tartrate [periplasm]
   Genes: WP_008986744.1 or WP_045064025.1

174. Taurine transport via diffusion (extracellular to periplasm) (TAURtex)
   Taurine [extracellular space] <=> Taurine [periplasm]
   Genes: WP_008986744.1 or WP_042117399.1 or WP_045064025.1

175. Thiocyanate transport via diffusion (extracellular to periplasm) (TCYNTtex)
   Thiocyanate [extracellular space] <=> Thiocyanate [periplasm]
   Genes: WP_008986744.1 or WP_045064025.1

176. Tetrathionate transport via diffusion extracellular to periplasm (TETtex)
   Tetrathionate [extracellular space] <=> Tetrathionate [periplasm]
   Genes: WP_045064025.1 or WP_080892235.1

177. Thymidine transport via diffusion (extracellular to periplasm) (THMDtex)
   Thymidine [extracellular space] <=> Thymidine [periplasm]
   Genes: WP_008986744.1 or WP_045064025.1

178. Thiamine transport via diffusion (extracellular to periplasm) (THMtex)
   Thiamin [extracellular space] <=> Thiamin [periplasm]
   Genes: WP_008986744.1 or WP_045064025.1

179. Phospho-L-threonine transport via diffusion (extracellular to periplasm) (THRPtex)
   L-Threonine O-3-phosphate [extracellular space] <=> L-Threonine O-3-phosphate [periplasm]
   Genes: WP_008986744.1 or WP_045064025.1

180. L-threonine transport via diffusion (extracellular to periplasm) (THRtex)
   L-Threonine [extracellular space] <=> L-Threonine [periplasm]
   Genes: WP_008986744.1 or WP_045064025.1

181. Trimethylamine N-oxide transport via diffusion (extracellular to periplasm) (TMAOtex)
   Trimethylamine N-oxide [extracellular space] <=> Trimethylamine N-oxide [periplasm]
   Genes: WP_008986744.1 or WP_045064025.1

182. Trimethylamine transport via diffusion (extracellular to periplasm) (TMAtex)
   Trimethylamine [extracellular space] <=> Trimethylamine [periplasm]
   Genes: WP_008986744.1 or WP_045064025.1

183. Trehalose transport via diffusion (extracellular to periplasm) (TREtex)
   Trehalose [extracellular space] <=> Trehalose [periplasm]
   Genes: WP_008986744.1 or WP_045064025.1

184. L-tryptophan transport via diffusion (extracellular to periplasm) (TRPtex)
   L-Tryptophan [extracellular space] <=> L-Tryptophan [periplasm]
   Genes: WP_008986744.1 or WP_045064025.1

185. Thiosulfate transport via diffusion (extracellular to periplasm) (TSULtex)
   Thiosulfate [extracellular space] <=> Thiosulfate [periplasm]
   Genes: WP_008986744.1 or WP_042117399.1 or WP_045064025.1

186. Tetracycline transport via diffusion (extracellular to periplasm) (TTRCYCtex)
   Tetracycline [extracellular space] <=> Tetracycline [periplasm]
   Genes: WP_008986744.1 or WP_045064025.1

187. Tyramine transport via diffusion (extracellular to periplasm) (TYMtex)
   Tyramine [extracellular space] <=> Tyramine [periplasm]
   Genes: WP_008986744.1 or WP_045064025.1

188. Phopho-L-tyrosine transport via diffusion (extracellular to periplasm) (TYRPtex)
   Phosphotyrosine [extracellular space] <=> Phosphotyrosine [periplasm]
   Genes: WP_008986744.1 or WP_045064025.1

189. L-tyrosine transport via diffusion (extracellular to periplasm) (TYRtex)
   L-Tyrosine [extracellular space] <=> L-Tyrosine [periplasm]
   Genes: WP_008986744.1 or WP_045064025.1

190. UDP-N-acetyl-D-glucosamine transport via diffusion (extracellular to periplasm) (UACGAMtex)
   UDP-N-acetyl-D-glucosamine [extracellular space] <=> UDP-N-acetyl-D-glucosamine [periplasm]
   Genes: WP_008986744.1 or WP_045064025.1

191. UDP-N-acetyl-D-galactosamine transport via diffusion (extracellular to periplasm) (UDPACGALtex)
   UDP-N-acetyl-D-galactosamine [extracellular space] <=> UDP-N-acetyl-D-galactosamine [periplasm]
   Genes: WP_008986744.1 or WP_045064025.1

192. UDPgalactose transport via diffusion (extracellular to periplasm) (UDPGALtex)
   UDPgalactose [extracellular space] <=> UDPgalactose [periplasm]
   Genes: WP_008986744.1 or WP_045064025.1

193. UDP-D-glucuronate transport via diffusion (extracellular to periplasm) (UDPGLCURtex)
   UDP-D-glucuronate [extracellular space] <=> UDP-D-glucuronate [periplasm]
   Genes: WP_008986744.1 or WP_045064025.1

194. UDPglucose transport via diffusion (extracellular to periplasm) (UDPGtex)
   UDPglucose [extracellular space] <=> UDPglucose [periplasm]
   Genes: WP_008986744.1 or WP_045064025.1

195. UMP transport via diffusion (extracellular to periplasm) (UMPtex)
   UMP [extracellular space] <=> UMP [periplasm]
   Genes: WP_008986744.1 or WP_045064025.1

196. Urea transport via diffusion (extracellular to periplasm) (UREAtex)
   Urea [extracellular space] <=> Urea [periplasm]
   Genes: WP_008986744.1 or WP_045064025.1

197. L-valine transport via diffusion (extracellular to periplasm) (VALtex)
   L-Valine [extracellular space] <=> L-Valine [periplasm]
   Genes: WP_008986744.1 or WP_042117399.1 or WP_045064025.1

198. Xanthine transport via diffusion (extracellular to periplasm) (XANtex)
   Xanthine [extracellular space] <=> Xanthine [periplasm]
   Genes: WP_008986744.1 or WP_045064025.1

199. XMP transport via diffusion (extracellular to periplasm) (XMPtex)
   Xanthosine 5'-phosphate [extracellular space] <=> Xanthosine 5'-phosphate [periplasm]
   Genes: WP_008986744.1 or WP_045064025.1

200. Xanthosine transport via diffusion (extracellular to periplasm) (XTSNtex)
   Xanthosine [extracellular space] <=> Xanthosine [periplasm]
   Genes: WP_008986744.1 or WP_045064025.1

201. Zinc (Zn+2) transport via diffusion (extracellular to periplasm) (Zn2tex)
   Zinc [extracellular space] <=> Zinc [periplasm]
   Genes: WP_008986744.1 or WP_042117399.1 or WP_045064025.1